Path2Models BMID000000141819: Arginine and proline metabolism
Organism: Clostridium botulinum (strain Kyoto / Type A2)
38 reactions and 56 genes.
The model assigns no subsystems; reactions are grouped by the KEGG pathway of their KEGG reaction, so a group may be only a fragment of its pathway. Arrows are two-way because the pipeline did not curate directions.

- H(+) + L-glutamine zwitterion + ADP + phosphate <-> NH4(+) + ATP + L-glutamate in the intracellular. L-Glutamate:ammonia ligase (ADP-forming) (EC 6.3.1.2), encoded by CLM_4056 or CLM_3173 or MetaCyc_GCO3_3942_MONOMER.
- H2O + NAD(+) + L-glutamate <-> H(+) + NADH(2-) + NH4(+) + 2-oxoglutarate in the intracellular. L-glutamate:NAD+ oxidoreductase (deaminating) (EC 1.4.1.2, 1.4.1.3, 1.4.1.4), encoded by CLM_1968 or CLM_1169 or CLM_1886 or CLM_1961 or CLM_2691 or CLM_3738 or MetaCyc_GCO3_1901_MONOMER.
- 2-oxoglutarate + 4-hydroxy-L-glutamate(1-) <-> L-glutamate + D-4-hydroxy-2-oxoglutarate in the intracellular. L-erythro-4-hydroxyglutamate:2-oxoglutarate aminotransferase (EC 2.6.1.1, 2.6.1.23), encoded by CLM_1169 or CLM_1961 or CLM_2691.
- pyruvate + glyoxylate <-> D-4-hydroxy-2-oxoglutarate in the intracellular. D-4-Hydroxy-2-oxoglutarate glyoxylate-lyase (EC 4.1.1.3, 4.1.2.14, 4.1.3.16), encoded by CLM_0350.
- 4-hydroxy-L-glutamate(1-) + oxaloacetate <-> D-4-hydroxy-2-oxoglutarate + D-aspartate(1-) in the intracellular. D-Aspartate:2-oxoglutarate aminotransferase (EC 2.6.1.21), encoded by CLM_1169 or CLM_1961 or CLM_2691.
- H2O + L-glutamine zwitterion <-> NH4(+) + L-glutamate in the intracellular. L-Glutamine amidohydrolase (EC 1.4.1.13, 1.4.7.1, 3.5.1.2, 3.5.1.38, 4.3.3.6, 6.3.5.4, 6.3.5.5), encoded by CLM_3173 or CLM_4056 or MetaCyc_GCO3_1820_MONOMER or MetaCyc_GCO3_1934_MONOMER or MetaCyc_GCO3_1935_MONOMER or MetaCyc_GCO3_3083_MONOMER or MetaCyc_GCO3_3631_MONOMER.
- H2O + NADP(+) + L-glutamate <-> H(+) + NH4(+) + 2-oxoglutarate + NADPH in the intracellular. L-Glutamate:NADP+ oxidoreductase (deaminating) (EC 1.4.1.13, 1.4.1.2, 1.4.1.3, 1.4.1.4), encoded by CLM_1169 or CLM_1886 or CLM_1961 or CLM_1968 or CLM_2691 or CLM_3738 or MetaCyc_GCO3_1820_MONOMER or MetaCyc_GCO3_3631_MONOMER.
- L-ornithinium(1+) + 2-oxoglutarate <-> L-glutamic 5-semialdehyde zwitterion + L-glutamate in the intracellular. L-Ornithine:2-oxo-acid aminotransferase (EC 2.6.1.13), no gene assigned.
- H(+) + H2O + (S)-1-pyrroline-5-carboxylate <-> L-glutamic 5-semialdehyde zwitterion in the intracellular. R03314, no gene assigned.
- 2 H(+) + carbamoyl phosphate(2-) + ADP <-> CO(2) + NH4(+) + ATP in the intracellular. ATP:carbamate phosphotransferase (EC 2.7.2.2), encoded by CLM_2901 or MetaCyc_GCO3_2813_MONOMER.
- H(+) + S-adenosyl-L-methionine <-> CO(2) + S-adenosylmethioninaminium in the intracellular. S-adenosyl-L-methionine carboxy-lyase [(5-deoxy-5-adenosyl)(3-aminopropyl)methylsulfonium-forming] (EC 4.1.1.50), encoded by CLM_3811 or MetaCyc_GCO3_3703_MONOMER.
- H(+) + spermidine(3+) + 5'-S-methyl-5'-thioadenosine <-> putrescine + S-adenosylmethioninaminium in the intracellular. S-adenosylmethioninamine:putrescine 3-aminopropyltransferase (EC 2.5.1.16), encoded by MetaCyc_GCO3_3394_MONOMER.
- H(+) + N-acetylputrescinium + CoA <-> putrescine + acetyl-CoA(4-) in the intracellular. acetyl-CoA:putrescine N-acetyltransferase (EC 2.3.1.57), encoded by CLM_1325.
- putrescine + acetate <-> N-acetylputrescinium + H2O in the intracellular. N-Acetylputrescine acetylhydrolase (EC 3.5.1.62), encoded by CLM_1325.
- H(+) + NH4(+) + 4-acetamidobutanal + hydrogen peroxide <-> H(+) + N-acetylputrescinium + H2O + dioxygen in the intracellular. N-Acetylputrescine:oxygen oxidoreductase(deaminating)(flavin-containing) (EC 1.4.3.4), encoded by CLM_1349 or MetaCyc_GCO3_1303_MONOMER.
- 4 H2O + 2 L-citrulline zwitterion + 2 nitric oxide + 3 NADP(+) <-> H(+) + 4 dioxygen + 3 NADPH + 2 L-argininium(1+) in the intracellular. L-Arginine,NADPH:oxygen oxidoreductase (nitric-oxide-forming) (EC 1.14.13.165, 1.14.13.39), encoded by CLM_0109 or CLM_1828.
- L-argininium(1+) + fumarate(2-) <-> (N(omega)-L-arginino)succinate(1-) in the intracellular. 2-(Nomega-L-arginino)succinate arginine-lyase (fumarate-forming) (EC 4.3.2.1), encoded by CLM_3034 or MetaCyc_GCO3_2945_MONOMER.
- H(+) + diphosphate(3-) + AMP + (N(omega)-L-arginino)succinate(1-) <-> L-citrulline zwitterion + ATP + L-aspartate(1-) in the intracellular. L-Citrulline:L-aspartate ligase (AMP-forming) (EC 6.3.4.5), encoded by CLM_3035 or MetaCyc_GCO3_2946_MONOMER.
- H(+) + L-citrulline zwitterion + phosphate <-> L-ornithinium(1+) + carbamoyl phosphate(2-) in the intracellular. Carbamoyl-phosphate:L-ornithine carbamoyltransferase (EC 2.1.3.3), encoded by CLM_2900 or MetaCyc_GCO3_3184_MONOMER or MetaCyc_GCO3_2812_MONOMER.
- L-ornithinium(1+) <-> L-proline + NH4(+) in the intracellular. L-ornithine ammonia-lyase (cyclizing; L-proline-forming) (EC 4.3.1.12), encoded by CLM_2882 or MetaCyc_GCO3_2794_MONOMER.
- H2O + agmatinium(2+) <-> N-carbamoylputrescinium(1+) + NH4(+) in the intracellular. Agmatine iminohydrolase (EC 3.5.3.12), encoded by CLM_1030.
- H2O + L-argininium(1+) <-> NH4(+) + L-citrulline zwitterion in the intracellular. L-Arginine iminohydrolase (EC 3.5.3.15, 3.5.3.6), encoded by CLM_0109 or CLM_1828 or MetaCyc_GCO3_98_MONOMER or MetaCyc_GCO3_1764_MONOMER.
- 3 H(+) + carbamoyl phosphate(2-) + 2 ADP + phosphate <-> CO(2) + NH4(+) + H2O + 2 ATP in the intracellular. Carbon-dioxide:ammonia ligase (ADP-forming,carbamate-phosphorylating) (EC 6.3.4.16), encoded by CLM_2901.
- H(+) + H(+) + NADH(2-) + (S)-1-pyrroline-5-carboxylate <-> L-proline + NAD(+) in the intracellular. L-Proline:NAD+ 5-oxidoreductase (EC 1.5.1.2, 1.5.99.8), encoded by CLM_3594.
- H(+) + H(+) + NADH(2-) + 1-pyrroline-3-hydroxy-5-carboxylate <-> NAD(+) + trans-4-hydroxy-L-proline zwitterion in the intracellular. trans-4-Hydroxy-L-proline:NAD+ 5-oxidoreductase (EC 1.5.1.12, 1.5.1.2), encoded by CLM_3594.
- H(+) + H(+) + NADPH + 1-pyrroline-3-hydroxy-5-carboxylate <-> NADP(+) + trans-4-hydroxy-L-proline zwitterion in the intracellular. trans-4-Hydroxy-L-proline:NADP+ 5-oxidoreductase (EC 1.5.1.12, 1.5.1.2), encoded by CLM_3594.
- H(+) + FADH2 + 1-pyrroline-3-hydroxy-5-carboxylate <-> trans-4-hydroxy-L-proline zwitterion + FAD in the intracellular. trans-4-Hydroxy-L-proline:(acceptor) oxidoreductase (EC 1.5.-.-, 1.5.1.12, 1.5.99.8), encoded by CLM_3594.
- 2 H(+) + (S)-1-pyrroline-5-carboxylate + NADPH <-> L-proline + NADP(+) in the intracellular. L-Proline:NADP+ 5-oxidoreductase (EC 1.5.1.2), encoded by CLM_3594 or MetaCyc_GCO3_3490_MONOMER.
- H2O + 4-ammoniobutanal + NADP(+) <-> 2 H(+) + 4-aminobutanoate + NADPH in the intracellular. 4-Aminobutyraldehyde:NAD+ oxidoreductase (EC 1.2.1.3), encoded by CLM_1257.
- H2O + 4-ammoniobutanal + NAD(+) <-> 2 H(+) + NADH(2-) + 4-aminobutanoate in the intracellular. 4-aminobutanal:NAD+ 1-oxidoreductase (EC 1.2.1.-, 1.2.1.19, 1.2.1.3), encoded by CLM_1257.
- 2 H(+) + NADH(2-) + 4-acetamidobutanoate <-> 4-acetamidobutanal + H2O + NAD(+) in the intracellular. N4-Acetylaminobutanal:NAD+ oxidoreductase (EC 1.2.1.3), encoded by CLM_1257 or MetaCyc_GCO3_1213_MONOMER or MetaCyc_GCO3_2255_MONOMER.
- 2 H(+) + NADH(2-) + N-(3-carboxylatopropanoyl)-L-glutamate(3-) <-> N-succinyl-L-glutamic 5-semialdehyde(2-) + H2O + NAD(+) in the intracellular. N-succinyl-L-glutamate 5-semialdehyde:NAD+ oxidoreductase (EC 1.2.1.71), encoded by MetaCyc_GCO3_1213_MONOMER or MetaCyc_GCO3_2255_MONOMER.
- H2O + a peptide <-> L-proline + a peptide in the intracellular. R00135 (EC 3.4.11.5), encoded by CLM_2246.
- D-proline zwitterion <-> L-proline in the intracellular. proline racemase (EC 5.1.1.4), encoded by CLM_2770 or MetaCyc_GCO3_2688_MONOMER.
- H(+) + AH2 + (S)-1-pyrroline-5-carboxylate <-> L-proline + an oxidized electron acceptor in the intracellular. L-proline:(acceptor) oxidoreductase (EC 1.5.99.8), encoded by CLM_3594.
- lipoate + 5-aminopentanoate <-> dihydrolipoate + D-proline zwitterion in the intracellular. 5-Aminopentanoate:lipoate oxidoreductase (cyclizing) (EC 1.21.4.1, 1.4.1.12), encoded by CLM_2757 or CLM_2759 or CLM_2774 or CLM_2776 or MetaCyc_GCO3_2676_MONOMER or MetaCyc_GCO3_2691_MONOMER or MetaCyc_GCO3_2678_MONOMER or MetaCyc_GCO3_2693_MONOMER.
- creatinine + H2O <-> creatine zwitterion in the intracellular. Creatinine amidohydrolase (EC 3.5.2.10), encoded by CLM_3873 or MetaCyc_GCO3_3764_MONOMER.
- H2O + creatine zwitterion <-> urea + sarcosine in the intracellular. Creatine amidinohydrolase (EC 3.5.3.3), no gene assigned.

Genes: CLM_2901, MetaCyc_GCO3_2813_MONOMER, CLM_3035, MetaCyc_GCO3_2946_MONOMER, CLM_3034, MetaCyc_GCO3_2945_MONOMER, CLM_1968, CLM_1169, CLM_1886, CLM_1961, CLM_2691, CLM_3738, MetaCyc_GCO3_1901_MONOMER, CLM_4056, CLM_3173, MetaCyc_GCO3_3942_MONOMER, MetaCyc_GCO3_1820_MONOMER, MetaCyc_GCO3_1934_MONOMER, MetaCyc_GCO3_1935_MONOMER, MetaCyc_GCO3_3083_MONOMER, MetaCyc_GCO3_3631_MONOMER, CLM_3811, MetaCyc_GCO3_3703_MONOMER, CLM_2900, MetaCyc_GCO3_3184_MONOMER, MetaCyc_GCO3_2812_MONOMER, CLM_3594, MetaCyc_GCO3_3490_MONOMER, CLM_2246, CLM_2770, MetaCyc_GCO3_2688_MONOMER, CLM_2757, CLM_2759, CLM_2774, CLM_2776, MetaCyc_GCO3_2676_MONOMER, MetaCyc_GCO3_2691_MONOMER, MetaCyc_GCO3_2678_MONOMER, MetaCyc_GCO3_2693_MONOMER, CLM_0350, CLM_1030, CLM_1257, CLM_1325, CLM_1349, MetaCyc_GCO3_1303_MONOMER, MetaCyc_GCO3_1213_MONOMER, MetaCyc_GCO3_2255_MONOMER, CLM_0109, CLM_1828, MetaCyc_GCO3_98_MONOMER, MetaCyc_GCO3_1764_MONOMER, CLM_2882, MetaCyc_GCO3_2794_MONOMER, CLM_3873, MetaCyc_GCO3_3764_MONOMER, MetaCyc_GCO3_3394_MONOMER